# Glycerophospholipid metabolism - Endosymbiont of Euscepes postfasciatus
KEGG pathway eeu00564
Organism: Endosymbiont of Euscepes postfasciatus (Prokaryotes > Bacteria > other Gammaproteobacteria > unclassified Gammaproteobacteria)
Genes are placed on KEGG's reference pathway by orthology. The organism may not use every step.
Only part of this genome's gene assignments is listed here.
Class: Metabolism > Lipid metabolism

Reactions
- Phosphatidylserine => Phosphatidylethanolamine. Phosphatidylserine <=> Phosphatidylethanolamine + CO2 (R02055, EC 4.1.1.65). Catalysed by phosphatidylserine decarboxylase: psd (NAREPO1_00550).
